Transport in Terrisporobacter glycolicus ATCC 14880 DSM 1288
Subsystem of EMBL GEMs Terrisporobacter glycolicus ATCC 14880 DSM 1288, a genome-scale metabolic model of Terrisporobacter glycolicus ATCC 14880 DSM 1288. It holds 83 reactions and 106 genes.
The model file names no subsystems; reactions are grouped by the subsystem or pathway that their identifiers have in BiGG, VMH, KEGG or MetaCyc, so a group may be only a fragment of its pathway.

1. 2 Phosphoglycolate transport inout via proton symport
   H+ [extracellular space] + 2-Phosphoglycolate [extracellular space] ⇌ 2-Phosphoglycolate [cytosol] + H+ [cytosol]

2. 4-hydroxy-L-threonine transport
   4-Hydroxy-L-threonine [extracellular space] ⇌ 4-Hydroxy-L-threonine [periplasm]

3. 5 Methylthio D ribose transport inout via proton symport
   5-Methylthio-D-ribose [extracellular space] + H+ [extracellular space] ⇌ 5-Methylthio-D-ribose [cytosol] + H+ [cytosol]

4. L arabinitol transport via passive diffusion
   L Arabinitol [extracellular space] ⇌ L Arabinitol [cytosol]

5. Acetoin transport via ABC system
   ATP [cytosol] + H2O [cytosol] + R Acetoin [extracellular space] → ADP [cytosol] + H+ [cytosol] + Phosphate [cytosol] + R Acetoin [cytosol]

6. Adenosine transport in via proton symport
   Adenosine [extracellular space] + H+ [extracellular space] → Adenosine [cytosol] + H+ [cytosol]
   Genes: WP_018589310.1

7. L aspartate reversible transport via proton symport
   L-Aspartate [extracellular space] + H+ [extracellular space] ⇌ L-Aspartate [cytosol] + H+ [cytosol]
   Genes: WP_018589947.1

8. Calcium efflux  via ABC system, EC 3.6.3, 3.6.3.8
   ATP [cytosol] + Calcium [cytosol] + H2O [cytosol] → ADP [cytosol] + H+ [cytosol] + Phosphate [cytosol] + Calcium [extracellular space]
   Genes: WP_018592710.1

9. Cadmium transport out via ABC system, EC 3.6.3.46
   ATP [cytosol] + Cadmium [cytosol] + H2O [cytosol] → ADP [cytosol] + H+ [cytosol] + Phosphate [cytosol] + Cadmium [extracellular space]
   Genes: WP_018590239.1 or WP_018590634.1

10. Oligo-cellulose (6) transport via ABC system
   ATP [cytosol] + H2O [cytosol] + Cellulose (n=6 repeating units) [extracellular space] → ADP [cytosol] + H+ [cytosol] + Phosphate [cytosol] + Cellulose (n=6 repeating units) [cytosol]

11. Choline transport via ABC system
   ATP [cytosol] + H2O [cytosol] + Choline [extracellular space] → ADP [cytosol] + Choline [cytosol] + H+ [cytosol] + Phosphate [cytosol]
   Genes: WP_018589460.1 and WP_026255204.1

12. Cobalt transport via ABC system
   ATP [cytosol] + H2O [cytosol] + Co2+ [extracellular space] → ADP [cytosol] + Co2+ [cytosol] + H+ [cytosol] + Phosphate [cytosol]
   Genes: (WP_018589114.1 and WP_018589115.1) or (WP_018590397.1 and WP_018590398.1 and WP_018590399.1) or (WP_018590398.1 and WP_018592314.1 and WP_026255195.1) or (WP_018592313.1 and WP_018592314.1 and WP_026255195.1)

13. COAt
   CoA [extracellular space] ⇌ CoA [cytosol]

14. Cytosine transport in via proton symport
   Cytosine [extracellular space] + H+ [extracellular space] → Cytosine [cytosol] + H+ [cytosol]
   Genes: WP_018589873.1

15. Copper export via ATPase, EC 3.6.3.4
   ATP [cytosol] + Cu2+ [cytosol] + H2O [cytosol] → ADP [cytosol] + H+ [cytosol] + Phosphate [cytosol] + Cu2+ [extracellular space]
   Genes: WP_018591408.1

16. Cytidine transport in via proton symport
   Cytidine [extracellular space] + H+ [extracellular space] → Cytidine [cytosol] + H+ [cytosol]
   Genes: WP_018589296.1 or WP_018589310.1

17. Diacetyl transport out via proton antiport
   H+ [extracellular space] + Diacetyl [cytosol] → H+ [cytosol] + Diacetyl [extracellular space]

18. D-alanine transport via proton symport
   D-Alanine [extracellular space] + H+ [extracellular space] ⇌ D-Alanine [cytosol] + H+ [cytosol]
   Genes: WP_018590654.1 or WP_018591759.1 or WP_018592788.1

19. Dodecanoate transport via proton symport
   Dodecanoate (n-C12:0) [periplasm] + H+ [periplasm] → Dodecanoate (n-C12:0) [cytosol] + H+ [cytosol]

20. Dipeptide transport via ABC system  cgly
   ATP [cytosol] + H2O [cytosol] + Cys-Gly [extracellular space] → ADP [cytosol] + Cys-Gly [cytosol] + H+ [cytosol] + Phosphate [cytosol]
   Genes: WP_018589274.1 and WP_018589275.1 and WP_018589276.1 and WP_018589278.1

21. D-serine transport via proton symport
   H+ [extracellular space] + D-Serine [extracellular space] ⇌ H+ [cytosol] + D-Serine [cytosol]
   Genes: WP_018591759.1

22. Iron (II) transport via ABC system
   ATP [cytosol] + H2O [cytosol] + Fe2+ [extracellular space] → ADP [cytosol] + Fe2+ [cytosol] + H+ [cytosol] + Phosphate [cytosol]
   Genes: WP_018589195.1 or WP_018591527.1 or (WP_018589194.1 and WP_018589195.1) or (WP_018591820.1 and WP_018591821.1)

23. Iron (III) transport via ABC system, EC 3.6.3.30
   ATP [cytosol] + H2O [cytosol] + Fe3+ [extracellular space] → ADP [cytosol] + Fe3+ [cytosol] + H+ [cytosol] + Phosphate [cytosol]
   Genes: (WP_018590975.1 and WP_018590976.1 and WP_018592074.1) or (WP_018590975.1 and WP_018590976.1 and WP_051082139.1) or (WP_018590975.1 and WP_018591273.1 and WP_018592074.1) or (WP_018590975.1 and WP_018591273.1 and WP_051082139.1) or (WP_018591273.1 and WP_027626973.1 and WP_027626974.1)

24. Formate transport in via proton symport
   Formate [extracellular space] + H+ [extracellular space] → Formate [cytosol] + H+ [cytosol]
   Genes: WP_018591883.1

25. D-fructose transport via PEP:Pyr PTS
   Phosphoenolpyruvate [cytosol] + D-Fructose [extracellular space] → D-Fructose 1-phosphate [cytosol] + Pyruvate [cytosol]
   Genes: WP_018589391.1 or WP_018592902.1 or (WP_018589391.1 and WP_018591428.1 and WP_018591429.1)

26. Fumarate reversible transport via symport
   Fumarate [extracellular space] + H+ [extracellular space] ⇌ Fumarate [cytosol] + H+ [cytosol]
   Genes: WP_018589947.1

27. Galactitol transport via PEP:Pyr PTS
   Phosphoenolpyruvate [cytosol] + Galactitol [extracellular space] → Galactitol 1-phosphate [cytosol] + Pyruvate [cytosol]

28. D-gluconate transport via proton symport, reversible
   D-Gluconate [extracellular space] + H+ [extracellular space] ⇌ D-Gluconate [cytosol] + H+ [cytosol]
   Genes: WP_018589505.1

29. D-glucose transport via PEP:Pyr PTS
   Phosphoenolpyruvate [cytosol] + D-Glucose [extracellular space] → D-Glucose 6-phosphate [cytosol] + Pyruvate [cytosol]
   Genes: (WP_018589896.1 and WP_018592169.1) or (WP_018591428.1 and WP_018591429.1 and WP_018592169.1)

30. D-glucuronate transport via proton symport, reversible
   D-Glucuronate [extracellular space] + H+ [extracellular space] ⇌ D-Glucuronate [cytosol] + H+ [cytosol]

31. L-glutamate transport via ABC system, EC 3.6.3.21
   ATP [cytosol] + H2O [cytosol] + L-Glutamate [extracellular space] → ADP [cytosol] + L-Glutamate [cytosol] + H+ [cytosol] + Phosphate [cytosol]
   Genes: WP_018592085.1 and WP_018592086.1

32. L glutamate transport via proton symport  reversible
   L-Glutamate [extracellular space] + H+ [extracellular space] ⇌ L-Glutamate [cytosol] + H+ [cytosol]
   Genes: WP_018589947.1 or WP_018590699.1 or WP_018591141.1

33. Glucan transport via ATP transporter
   ATP [cytosol] + H2O [cytosol] + Beta-1,3/1,4-glucan (Barley, n=6, Glc beta1->3,4 Glc) [extracellular space] → ADP [cytosol] + H+ [cytosol] + Phosphate [cytosol] + Beta-1,3/1,4-glucan (Barley, n=6, Glc beta1->3,4 Glc) [cytosol]

34. Glucan transport via ATP transporter
   ATP [cytosol] + H2O [cytosol] + Beta-1,3/1,4-glucan (Barley, n=4, Glc beta1->3,4 Glc) [extracellular space] → ADP [cytosol] + H+ [cytosol] + Phosphate [cytosol] + Beta-1,3/1,4-glucan (Barley, n=4, Glc beta1->3,4 Glc) [cytosol]

35. Na+/glutamate symport
   L-Glutamate [extracellular space] + Sodium [extracellular space] → L-Glutamate [cytosol] + Sodium [cytosol]
   Genes: WP_018589947.1 or WP_018590699.1 or WP_018592686.1 or WP_018592791.1

36. Glycine betaine transport via ABC system
   ATP [cytosol] + H2O [cytosol] + Glycine betaine [extracellular space] → ADP [cytosol] + Glycine betaine [cytosol] + H+ [cytosol] + Phosphate [cytosol]
   Genes: WP_018589460.1 and WP_026255204.1

37. Glycine betaine transport via proton symport, reversible
   Glycine betaine [extracellular space] + H+ [extracellular space] ⇌ Glycine betaine [cytosol] + H+ [cytosol]
   Genes: WP_018592426.1

38. Glycerol transport via uniport (facilitated diffusion)
   Glycerol [extracellular space] → Glycerol [cytosol]
   Genes: WP_018592341.1

39. Hexadecanoate transport via proton symport
   H+ [periplasm] + Hexadecanoate (n-C16:0) [periplasm] → H+ [cytosol] + Hexadecanoate (n-C16:0) [cytosol]

40. Indoleacetaldehyde transport  extracellular
   Indole 3 acetaldehyde [cytosol] ⇌ Indole 3 acetaldehyde [extracellular space]

41. L isoleucine reversible transport via proton symport
   H+ [extracellular space] + L-Isoleucine [extracellular space] ⇌ H+ [cytosol] + L-Isoleucine [cytosol]
   Genes: WP_018589544.1 or WP_018592281.1 or WP_081617838.1

42. L leucine reversible transport via proton symport
   H+ [extracellular space] + L-Leucine [extracellular space] ⇌ H+ [cytosol] + L-Leucine [cytosol]
   Genes: WP_018589544.1 or WP_018592281.1 or WP_081617838.1

43. L-leucine transport in via sodium symport
   L-Leucine [periplasm] + Sodium [periplasm] ⇌ L-Leucine [cytosol] + Sodium [cytosol]
   Genes: WP_081617838.1

44. Laminoribiose transport via ABC-transporter
   ATP [cytosol] + H2O [cytosol] + Laminaribiose [extracellular space] → ADP [cytosol] + H+ [cytosol] + Phosphate [cytosol] + Laminaribiose [cytosol]

45. Malate HNa lactate antiporter
   L-Lactate [cytosol] + Sodium [cytosol] + 2 H+ [extracellular space] + L-Malate [extracellular space] → 2 H+ [cytosol] + L-Malate [cytosol] + L-Lactate [extracellular space] + Sodium [extracellular space]
   Genes: WP_018589715.1

46. L malate reversible transport via proton symport
   H+ [extracellular space] + L-Malate [extracellular space] ⇌ H+ [cytosol] + L-Malate [cytosol]
   Genes: WP_018589947.1

47. Maltose transport via ABC system, EC 3.6.3.19
   ATP [cytosol] + H2O [cytosol] + Maltose [extracellular space] → ADP [cytosol] + H+ [cytosol] + Maltose [cytosol] + Phosphate [cytosol]

48. D-mannose transport via PEP:Pyr PTS
   Phosphoenolpyruvate [cytosol] + D-Mannose [extracellular space] → D-Mannose 6-phosphate [cytosol] + Pyruvate [cytosol]
   Genes: WP_018592902.1 or (WP_018591428.1 and WP_018591429.1 and WP_018592902.1)

49. L-methionine transport via ABC system
   ATP [cytosol] + H2O [cytosol] + L-Methionine [extracellular space] → ADP [cytosol] + H+ [cytosol] + L-Methionine [cytosol] + Phosphate [cytosol]
   Genes: WP_018589466.1 and WP_018589467.1 and WP_018589468.1

50. L methionine S oxide transport via ABC system
   ATP [cytosol] + H2O [cytosol] + L Methionine S oxide [extracellular space] → ADP [cytosol] + H+ [cytosol] + Phosphate [cytosol] + L Methionine S oxide [cytosol]
   Genes: WP_018589466.1 and WP_018589467.1 and WP_018589468.1

51. Magnesium transport via ABC system, EC 3.6.3.2
   ATP [cytosol] + H2O [cytosol] + Magnesium [extracellular space] → ADP [cytosol] + H+ [cytosol] + Magnesium [cytosol] + Phosphate [cytosol]
   Genes: WP_018591075.1

52. Magnesium transport in/out via permease (no H+)
   Magnesium [extracellular space] → Magnesium [cytosol]
   Genes: WP_018589694.1 or WP_018590957.1 or WP_018591455.1

53. Manganese transport in via proton symport
   H+ [extracellular space] + Mn2+ [extracellular space] → H+ [cytosol] + Mn2+ [cytosol]
   Genes: WP_018589888.1

54. Molybdate transport via ABC system, EC 3.6.3.29
   ATP [cytosol] + H2O [cytosol] + Molybdate [extracellular space] → ADP [cytosol] + H+ [cytosol] + Molybdate [cytosol] + Phosphate [cytosol]
   Genes: (WP_018589961.1 and WP_018589962.1 and WP_018589963.1) or (WP_018589961.1 and WP_018589962.1 and WP_018589963.1 and WP_018589964.1)

55. Sodium proton antiporter (H:NA is 2)
   Sodium [cytosol] + 2 H+ [extracellular space] → 2 H+ [cytosol] + Sodium [extracellular space]
   Genes: WP_018591055.1 or WP_018592516.1 or (WP_026255103.1 and WP_081617914.1)

56. Nickel transport via ABC system, EC 3.6.3.24
   ATP [cytosol] + H2O [cytosol] + Nickel [extracellular space] → ADP [cytosol] + H+ [cytosol] + Nickel [cytosol] + Phosphate [cytosol]
   Genes: WP_018589490.1 and WP_018589905.1 and WP_018592473.1 and WP_018592474.1 and WP_026255100.1

57. O-antigen unit (O5) translocase
   H+ [periplasm] + Undecaprenyl diphosphate galactose-rhamnose-mannose-abequose-acetyl [cytosol] → H+ [cytosol] + Undecaprenyl diphosphate galactose-rhamnose-mannose-abequose-acetyl [periplasm]

58. O-antigen unit (O5) translocase
   Undecaprenyl diphosphate galactose-rhamnose-mannose-abequose-acetyl [periplasm] → Undecaprenyl diphosphate galactose-rhamnose-mannose-abequose-acetyl [extracellular space]

59. Octadecanoate transport via proton symport
   H+ [periplasm] + Octadecanoate (n-C18:0) [periplasm] → H+ [cytosol] + Octadecanoate (n-C18:0) [cytosol]

60. Octadecenoate transport via proton symport
   H+ [periplasm] + Octadecenoate (n-C18:1) [periplasm] → H+ [cytosol] + Octadecenoate (n-C18:1) [cytosol]

61. PACt2r
   H+ [extracellular space] + Phenylacetic acid [extracellular space] ⇌ H+ [cytosol] + Phenylacetic acid [cytosol]

62. Phosphate transport via ABC system, EC 3.6.3.27
   ATP [cytosol] + H2O [cytosol] + Phosphate [extracellular space] → ADP [cytosol] + H+ [cytosol] + 2 Phosphate [cytosol]
   Genes: WP_018592260.1 or (WP_018591808.1 and WP_018591809.1 and WP_018591810.1 and WP_018591813.1)

63. Phosphate transport in/out via three Na+ symporter
   3 Sodium [extracellular space] + Phosphate [extracellular space] → 3 Sodium [cytosol] + Phosphate [cytosol]
   Genes: WP_018591826.1

64. L-proline transport via ABC system
   ATP [cytosol] + H2O [cytosol] + L-Proline [extracellular space] → ADP [cytosol] + H+ [cytosol] + Phosphate [cytosol] + L-Proline [cytosol]
   Genes: WP_018589460.1 and WP_026255204.1

65. Raffinose transport in via proton symport
   H+ [extracellular space] + Raffinose [extracellular space] → H+ [cytosol] + Raffinose [cytosol]

66. D-ribose transport via ABC system, EC 3.6.3.17
   ATP [cytosol] + H2O [cytosol] + D-Ribose [extracellular space] → ADP [cytosol] + H+ [cytosol] + Phosphate [cytosol] + D-Ribose [cytosol]
   Genes: WP_018589952.1 and WP_018589953.1 and WP_018589954.1 and WP_018589955.1

67. Riboflavin transport in via proton symport
   H+ [extracellular space] + Riboflavin [extracellular space] → H+ [cytosol] + Riboflavin [cytosol]
   Genes: WP_018589998.1

68. Ferredoxin:NAD oxidoreductase ( 2 protons traslocation)
   3 H+ [cytosol] + NAD+ [cytosol] + Ferredoxin (reduced form 4:2) [cytosol] → NADH [cytosol] + 2 H+ [extracellular space] + Ferredoxin (oxidized form 4:2) [cytosol]
   Genes: WP_018590265.1 and WP_018590266.1 and WP_018590267.1 and WP_018590268.1 and WP_018590269.1 and WP_018590270.1

69. Sulfate transport in via proton symport
   H+ [extracellular space] + Sulfate [extracellular space] → H+ [cytosol] + Sulfate [cytosol]
   Genes: WP_081617830.1

70. Sulfur diffusion
   Sulfur [extracellular space] ⇌ Sulfur [cytosol]
   Genes: none (spontaneous)

71. Sucrose transport via PEP:Pyr PTS
   Phosphoenolpyruvate [cytosol] + Sucrose [extracellular space] → Pyruvate [cytosol] + Sucrose 6-phosphate [cytosol]

72. Taurine transport via ABC system, EC 3.6.3.36
   ATP [cytosol] + H2O [cytosol] + Taurine [extracellular space] → ADP [cytosol] + H+ [cytosol] + Phosphate [cytosol] + Taurine [cytosol]
   Genes: WP_018591035.1 and WP_018592806.1 and WP_026255228.1

73. Thymidine transport in via proton symport
   H+ [extracellular space] + Thymidine [extracellular space] → H+ [cytosol] + Thymidine [cytosol]
   Genes: WP_018589296.1 or WP_018589310.1

74. Thymine transport inout via proton symport
   H+ [extracellular space] + Thymine [extracellular space] ⇌ H+ [cytosol] + Thymine [cytosol]

75. L tryptophan reversible transport via proton symport
   H+ [extracellular space] + L-Tryptophan [extracellular space] ⇌ H+ [cytosol] + L-Tryptophan [cytosol]
   Genes: WP_018592499.1

76. Tetradecanoate transport via proton symport
   H+ [periplasm] + Tetradecanoate (n-C14:0) [periplasm] → H+ [cytosol] + Tetradecanoate (n-C14:0) [cytosol]

77. L valine reversible transport via proton symport
   H+ [extracellular space] + L-Valine [extracellular space] ⇌ H+ [cytosol] + L-Valine [cytosol]
   Genes: WP_018589544.1 or WP_018592281.1 or WP_081617838.1

78. Xanthine transport in via proton symport
   H+ [extracellular space] + Xanthine [extracellular space] → H+ [cytosol] + Xanthine [cytosol]
   Genes: WP_018591812.1

79. Xylotriose ABC transport
   ATP [cytosol] + H2O [cytosol] + Xylotriose [extracellular space] → ADP [cytosol] + H+ [cytosol] + Phosphate [cytosol] + Xylotriose [cytosol]

80. D-xylose transport via ABC system
   ATP [cytosol] + H2O [cytosol] + D-Xylose [extracellular space] → ADP [cytosol] + H+ [cytosol] + Phosphate [cytosol] + D-Xylose [cytosol]
   Genes: WP_018591608.1 and WP_018591609.1 and WP_018591610.1

81. Xylobiose ABC transport
   ATP [cytosol] + H2O [cytosol] + Xylobiose [extracellular space] → ADP [cytosol] + H+ [cytosol] + Phosphate [cytosol] + Xylobiose [cytosol]

82. Nitrite transport in via proton symport, reversible
   H+ [extracellular space] + Nitrite [extracellular space] ⇌ H+ [cytosol] + Nitrite [cytosol]
   Genes: WP_018592723.1 or WP_018592763.1

83. Nitrite transport out via proton antiport
   Nitrite [cytosol] + H+ [extracellular space] → H+ [cytosol] + Nitrite [extracellular space]
   Genes: WP_018592763.1

Genes: WP_018589310.1, WP_018589947.1, WP_018592710.1, WP_018590239.1, WP_018590634.1, WP_018589460.1, WP_026255204.1, WP_018589114.1, WP_018589115.1, WP_018590397.1, WP_018590398.1, WP_018590399.1, WP_018592314.1, WP_026255195.1, WP_018592313.1, WP_018589873.1, WP_018591408.1, WP_018589296.1, WP_018590654.1, WP_018591759.1, WP_018592788.1, WP_018589274.1, WP_018589275.1, WP_018589276.1, WP_018589278.1, WP_018589195.1, WP_018591527.1, WP_018589194.1, WP_018591820.1, WP_018591821.1, WP_018590975.1, WP_018590976.1, WP_018592074.1, WP_051082139.1, WP_018591273.1, WP_027626973.1, WP_027626974.1, WP_018591883.1, WP_018589391.1, WP_018592902.1, WP_018591428.1, WP_018591429.1, WP_018589505.1, WP_018589896.1, WP_018592169.1, WP_018592085.1, WP_018592086.1, WP_018590699.1, WP_018591141.1, WP_018592686.1, WP_018592791.1, WP_018592426.1, WP_018592341.1, WP_018589544.1, WP_018592281.1, WP_081617838.1, WP_018589715.1, WP_018589466.1, WP_018589467.1, WP_018589468.1, WP_018591075.1, WP_018589694.1, WP_018590957.1, WP_018591455.1, WP_018589888.1, WP_018589961.1, WP_018589962.1, WP_018589963.1, WP_018589964.1, WP_018591055.1, WP_018592516.1, WP_026255103.1, WP_081617914.1, WP_018589490.1, WP_018589905.1, WP_018592473.1, WP_018592474.1, WP_026255100.1, WP_018592723.1, WP_018592763.1, WP_018592260.1, WP_018591808.1, WP_018591809.1, WP_018591810.1, WP_018591813.1, WP_018591826.1, WP_018589952.1, WP_018589953.1, WP_018589954.1, WP_018589955.1, WP_018589998.1, WP_018590265.1, WP_018590266.1, WP_018590267.1, WP_018590268.1, WP_018590269.1, WP_018590270.1, WP_081617830.1, WP_018591035.1, WP_018592806.1, WP_026255228.1, WP_018592499.1, WP_018591812.1, WP_018591608.1, WP_018591609.1, WP_018591610.1